One subsystem of Path2Models BMID000000141811, a genome-scale metabolic model of Bacillus coagulans 36D1: 11 reactions and 18 genes.
The model assigns no subsystems; reactions are grouped by the KEGG pathway of their KEGG reaction, so a group may be only a fragment of its pathway. Arrows are two-way because the pipeline did not curate directions.

reaction | equation | compartment | EC | gene rule | PMID
Succinate-semialdehyde:NADP+ oxidoreductase | 2 H(+) + succinate(2-) + NADPH <=> 4-oxobutanoate + H2O + NADP(+) | intracellular | 1.2.1.16, 1.2.1.79 | Bcoa_1002 or MetaCyc_GH5A_998_MONOMER | -
Succinate-semialdehyde:NAD+ oxidoreductase | 2 H(+) + NADH(2-) + succinate(2-) <=> 4-oxobutanoate + H2O + NAD(+) | intracellular | 1.2.1.16, 1.2.1.24 | Bcoa_1002 or MetaCyc_GH5A_998_MONOMER | -
3,4-dihydroxyphenylethyleneglycol:NAD+ oxidoreductase | 3,4-dihydroxyphenylethyleneglycol + NAD(+) <=> H(+) + NADH(2-) + 3,4-dihydroxymandelaldehyde | intracellular | 1.1.1.1 | Bcoa_0619 or Bcoa_0855 or Bcoa_1666 or Bcoa_2165 or Bcoa_2597 | -
3-fumarylpyruvate fumarylhydrolase | H2O + 3-fumarylpyruvate <=> H(+) + pyruvate + fumarate(2-) | intracellular | 3.7.1.-, 3.7.1.20, 3.7.1.5 | Bcoa_1587 | -
4-fumarylacetoacetate fumarylhydrolase | H2O + 4-fumarylacetoacetate(2-) <=> H(+) + acetoacetate + fumarate(2-) | intracellular | 3.7.1.2 | MetaCyc_GH5A_268_MONOMER or MetaCyc_GH5A_373_MONOMER or MetaCyc_GH5A_1555_MONOMER or MetaCyc_GH5A_1567_MONOMER | -
L-tyrosine:pyruvate aminotransferase | pyruvate + L-tyrosine zwitterion <=> 3-(4-hydroxyphenyl)pyruvate + L-alanine zwitterion | intracellular | 2.6.1.58 | Bcoa_0576 or Bcoa_2964 or Bcoa_2989 | -
L-tyrosine:2-oxoglutarate aminotransferase | 2-oxoglutarate + L-tyrosine zwitterion <=> 3-(4-hydroxyphenyl)pyruvate + L-glutamate | intracellular | 2.6.1.1, 2.6.1.5, 2.6.1.57, 2.6.1.9 | Bcoa_0576 or Bcoa_2989 or Bcoa_2964 | -
L-Tyrosine:oxygen oxidoreductase (deaminating) | H(+) + H2O + dioxygen + L-tyrosine zwitterion <=> H(+) + NH4(+) + 3-(4-hydroxyphenyl)pyruvate + hydrogen peroxide | intracellular | 1.4.3.2 | Bcoa_0576 or Bcoa_2964 or Bcoa_2989 | -
Gentisate:oxygen 1,2-oxidoreductase (decyclizing) | H(+) + 3-maleylpyruvate <=> dioxygen + 2,5-dihydroxybenzoate | intracellular | 1.13.11.4 | Bcoa_1572 or Bcoa_1589 | -
R04895 | 2-oxohept-3-enedioate + H2O <=> 4-hydroxy-2-ketopimelate | intracellular | 4.2.1.- | Bcoa_0268 | -
R04131 | H2O + 2-Oxohept-3-enedioate <=> 4-hydroxy-2-ketopimelate | intracellular | 4.2.1.- | Bcoa_0268 | -

Genes: Bcoa_1002, MetaCyc_GH5A_998_MONOMER, Bcoa_0619, Bcoa_0855, Bcoa_1666, Bcoa_2165, Bcoa_2597, Bcoa_1587, Bcoa_1572, Bcoa_1589, Bcoa_0576, Bcoa_2989, Bcoa_2964, Bcoa_0268, MetaCyc_GH5A_268_MONOMER, MetaCyc_GH5A_373_MONOMER, MetaCyc_GH5A_1555_MONOMER, MetaCyc_GH5A_1567_MONOMER

Subsystem: Tyrosine metabolism